rBioNetDB (TheMEMOLab/SalmonMicrobialGenomeAtlas_SMGA): Cholesterol metabolism
Organism: an organism or community that the file does not name
73 reactions.
The model file names no subsystems; reactions are grouped by the subsystem or pathway that their identifiers have in BiGG, VMH, KEGG or MetaCyc, so a group may be only a fragment of its pathway.

- Rtotalcoa c + Chsterol c → Coenzyme A + Cholesterol ester (from FULLR2) in the cytosol. Esterification of cholesterol to cholesterol ester within enterocytes, no gene assigned.
- Chsterol c + Phosphatidylcholine (homo sapiens) → Cholesterol ester (from FULLR2) + 1-Myristoylglycerophosphocholine in the extracellular space. Lecithin-Cholesterol Acyltransferase, Formation of 1-Myristoylglycerophosphocholine, no gene assigned.
- Chsterol c + Phosphatidylcholine (homo sapiens) → Cholesterol ester (from FULLR2) + 1-Oleoylglycerophosphocholine (Delta 9) in the extracellular space. Lecithin-Cholesterol Acyltransferase, Formation of 1-Oleoylglycerophosphocholine (Delta 9), no gene assigned.
- Chsterol c + Phosphatidylethanolamine (homo sapiens) → Cholesterol ester (from FULLR2) + 1-Oleoylglycerophosphoethanolamine (Delta 9) in the extracellular space. Lecithin-Cholesterol Acyltransferase, Formation of 1-Oleoylglycerophosphoethanolamine (Delta 9), no gene assigned.
- Chsterol c + Phosphatidylcholine (homo sapiens) → Cholesterol ester (from FULLR2) + 1-Palmitoleoylglycerophosphocholine (Delta 9) in the extracellular space. Lecithin-Cholesterol Acyltransferase, Formation of 1-Palmitoleoylglycerophosphocholine (Delta 9), no gene assigned.
- Chsterol c + Phosphatidylcholine (homo sapiens) → Cholesterol ester (from FULLR2) + 1-Palmitoylglycerophosphocholine in the extracellular space. Lecithin-Cholesterol Acyltransferase, Formation of 1-Palmitoylglycerophosphocholine, no gene assigned.
- Chsterol c + Phosphatidylcholine (homo sapiens) → Cholesterol ester (from FULLR2) + 1-Stearoylglycerophosphocholine in the extracellular space. Lecithin-Cholesterol Acyltransferase, Formation of 1-Stearoylglycerophosphocholine, no gene assigned.
- Chsterol c + Phosphatidylethanolamine (homo sapiens) → Cholesterol ester (from FULLR2) + 1-Stearoylglycerophosphoethanolamine in the extracellular space. Lecithin-Cholesterol Acyltransferase, Formation of 1-Stearoylglycerophosphoethanolamine, no gene assigned.
- Chsterol c + Phosphatidylinositol (homo sapiens) → Cholesterol ester (from FULLR2) + 1-Stearoylglycerophosphoinositol in the extracellular space. Lecithin-Cholesterol Acyltransferase, Formation of 1-Stearoylglycerophosphoinositol, no gene assigned.
- Chsterol c + Phosphatidylcholine (homo sapiens) → Cholesterol ester (from FULLR2) + 2-Linoleoylglycerophosphocholine in the extracellular space. Lecithin-Cholesterol Acyltransferase, Formation of 2-Linoleoylglycerophosphocholine, no gene assigned.
- Chsterol c + Phosphatidylethanolamine (homo sapiens) → Cholesterol ester (from FULLR2) + 2-Linoleoylglycerophosphoethanolamine in the extracellular space. Lecithin-Cholesterol Acyltransferase, Formation of 2-Linoleoylglycerophosphoethanolamine, no gene assigned.
- Chsterol c + Phosphatidylcholine (homo sapiens) → Cholesterol ester (from FULLR2) + 2-Oleoylglycerophosphocholine in the extracellular space. Lecithin-Cholesterol Acyltransferase, Formation of 2-Oleoylglycerophosphocholine, no gene assigned.
- Chsterol c + Phosphatidylcholine (homo sapiens) → Cholesterol ester (from FULLR2) + 2-Palmitoylglycerophosphocholine in the extracellular space. Lecithin-Cholesterol Acyltransferase, Formation of 2-Palmitoylglycerophosphocholine, no gene assigned.
- Chsterol c + Phosphatidylcholine (homo sapiens) → Cholesterol ester (from FULLR2) + 2-Stearoylglycerophosphocholine in the extracellular space. Lecithin-Cholesterol Acyltransferase, Formation of 2-Stearoylglycerophosphocholine, no gene assigned.
- Chsterol c + Phosphatidylcholine (homo sapiens) → Lysophosphatidylcholine (homo sapiens) + 1-Gamma-Linolenoyl-Cholesterol, Cholesterol-Ester (18:3, Delta 6, 9, 12) in the extracellular space. Lecithin-Cholesterol Acyltransferase, Formation of Cholesterol-Ester (18:3), no gene assigned.
- Chsterol c + Phosphatidylcholine (homo sapiens) → Lysophosphatidylcholine (homo sapiens) + 1-Vaccenoyl-Cholesterol, Cholesterol-Ester (18:1, Delta 11) in the extracellular space. Lecithin-Cholesterol Acyltransferase, Formation of Cholesterol-Ester (18:1), no gene assigned.
- Chsterol c + Phosphatidylcholine (homo sapiens) → Lysophosphatidylcholine (homo sapiens) + Cholesteryl Arachidonate, Cholesterol-Ester (20:4, Delta 5,8,11,14) in the extracellular space. Lecithin-Cholesterol Acyltransferase, Formation of Cholesterol-Ester (20:4), no gene assigned.
- Chsterol c + Phosphatidylcholine (homo sapiens) → Cholesterol ester (from FULLR2) + 1-Pentadecanoylglycerophosphocholine, Sn1-Lpc (15:0) in the extracellular space. Lecithin-Cholesterol Acyltransferase, Formation of 1-Pentadecanoylglycerophosphocholine, no gene assigned.
- Chsterol c + Phosphatidylcholine (homo sapiens) → Cholesterol ester (from FULLR2) + 1-Arachidonoyl-Glycero-3-Phosphocholine in the extracellular space. Lecithin-Cholesterol Acyltransferase, Formation of 1-Arachidonoylglycerophosphocholine, no gene assigned.
- Chsterol c + Phosphatidylcholine (homo sapiens) → Cholesterol ester (from FULLR2) + 1-Octadeca-Trienoylglycerophosphocholine, Sn1-Lpc (18:3, Delta 9, 12, 15) in the extracellular space. Lecithin-Cholesterol Acyltransferase, Formation of 1-Octadeca-Trienoylglycerophosphocholine, no gene assigned.
- Chsterol c + Phosphatidylcholine (homo sapiens) → Cholesterol ester (from FULLR2) + 1-Octadeca-Trienoylglycerophosphocholine, Sn1-Lpc (18:3, Delta 6, 9, 12) in the extracellular space. Lecithin-Cholesterol Acyltransferase, Formation of 1-Octadeca-Trienoylglycerophosphocholine (Delta 6, 9, 12), no gene assigned.
- Chsterol c + Phosphatidylcholine (homo sapiens) → Cholesterol ester (from FULLR2) + 1-Nonadecanoylglycerophosphocholine, Sn1-Lpc (19:0) in the extracellular space. Lecithin-Cholesterol Acyltransferase, Formation of 1-NoNADecanoylglycerophosphocholine, no gene assigned.
- Chsterol c + Phosphatidylcholine (homo sapiens) → Cholesterol ester (from FULLR2) + 1-Eicosenoylglycerophosphocholine (Delta 11) ,Sn1-Lpc (20:1) in the extracellular space. Lecithin-Cholesterol Acyltransferase, Formation of 1-Eicosenoylglycerophosphocholine (Delta 11), no gene assigned.
- Chsterol c + Phosphatidylcholine (homo sapiens) → Cholesterol ester (from FULLR2) + 1-Eicosatetraenoylglycerophosphocholine (Delta 8, 11, 14, 17), Sn1-Lpc (20:4) in the extracellular space. Lecithin-Cholesterol Acyltransferase, Formation of 1-Eicosatetraenoylglycerophosphocholine (Delta 8, 11, 14, 17), no gene assigned.
- Chsterol c + Phosphatidylcholine (homo sapiens) → Cholesterol ester (from FULLR2) + 1-Eicosapentenoylglycerophosphocholine (Delta 5, 8, 11, 14, 17), Sn1-Lpc (20:5) in the extracellular space. Lecithin-Cholesterol Acyltransferase, Formation of 1-Eicosapentenoylglycerophosphocholine (Delta 5, 8, 11, 14, 17), no gene assigned.
- Chsterol c + Phosphatidylcholine (homo sapiens) → Cholesterol ester (from FULLR2) + 1-Docosatetraenoylglycerophosphocholine (Delta 7, 10, 13, 16), Sn1-Lpc (22:4) in the extracellular space. Lecithin-Cholesterol Acyltransferase, Formation of 1-Docosatetraenoylglycerophosphocholine (Delta 7, 10, 13, 16), no gene assigned.
- Chsterol c + Phosphatidylcholine (homo sapiens) → Cholesterol ester (from FULLR2) + 1-Docosapentenoylglycerophosphocholine (Delta 7, 10, 13, 16, 19), Sn1-Lpc (22:5)-W3 in the extracellular space. Lecithin-Cholesterol Acyltransferase, Formation of 1-Docosapentenoylglycerophosphocholine (Delta 7, 10, 13, 16, 19), no gene assigned.
- Chsterol c + Phosphatidylcholine (homo sapiens) → Cholesterol ester (from FULLR2) + 1-Docosapentenoylglycerophosphocholine (Delta 4, 7, 10, 13, 16), Sn1-Lpc (22:5)-W6 in the extracellular space. Lecithin-Cholesterol Acyltransferase, Formation of 1-Docosapentenoylglycerophosphocholine (Delta 4, 7, 10, 13, 16), no gene assigned.
- Chsterol c + Phosphatidylcholine (homo sapiens) → Cholesterol ester (from FULLR2) + 1-Docosahexenoylglycerophosphocholine (Delta 4, 7, 10, 13, 16, 19), Sn1-Lpc (22:6) in the extracellular space. Lecithin-Cholesterol Acyltransferase, Formation of 1-Docosahexenoylglycerophosphocholine (Delta 4, 7, 10, 13, 16, 19), no gene assigned.
- Chsterol c + Phosphatidylethanolamine (homo sapiens) → 1-Arachidonoyl-Sn-Glycero-3-Phosphoethanolamine + Cholesterol ester (from FULLR2) in the extracellular space. Lecithin-Cholesterol Acyltransferase, Formation of 1-Arachidonoylglycerophosphoethanolamine, no gene assigned.
- Chsterol c + Phosphatidylethanolamine (homo sapiens) → Cholesterol ester (from FULLR2) + 1-Eicosatrienoylglycerophosphoethanolamine (Delta 11, 14, 17), Lpe (20:3) in the extracellular space. Lecithin-Cholesterol Acyltransferase, Formation of 1-Eicosatrienoylglycerophosphoethanolamine (Delta 11, 14, 17), no gene assigned.
- Chsterol c + Phosphatidylethanolamine (homo sapiens) → Cholesterol ester (from FULLR2) + 1-Docosahexenoylglyceroethanolamine (Delta 4, 7, 10, 13, 16, 19), Lpe (22:6) in the extracellular space. Lecithin-Cholesterol Acyltransferase, Formation of 1-Docosahexenoylglyceroethanolamine (Delta 4, 7, 10, 13, 16, 19), no gene assigned.
- Chsterol c + Phosphatidylethanolamine (homo sapiens) → Cholesterol ester (from FULLR2) + 1-Docosatetraenoyglycerophosphoethanolamine (22:4, Delta 7, 10, 13, 16) in the extracellular space. Lecithin-Cholesterol Acyltransferase, Formation of 1-Docosatetraenoyglycerophosphoethanolamine (22:4, Delta 7, 10, 13, 16), no gene assigned.
- Chsterol c + Phosphatidylethanolamine (homo sapiens) → Cholesterol ester (from FULLR2) + 1-Dihomo-Linolenoylglycerophosphoethanolamine (20:3, Delta 8, 11, 14) in the extracellular space. Lecithin-Cholesterol Acyltransferase, Formation of 1-Dihomo-Linolenoylglycerophosphoethanolamine (20:3, Delta 8, 11, 14), no gene assigned.
- Chsterol c + Phosphatidylethanolamine (homo sapiens) → Cholesterol ester (from FULLR2) + 1-Didecanoylglycerophosphoethanolamine (C12:0 Pe) in the extracellular space. Lecithin-Cholesterol Acyltransferase, Formation of 1-Didecanoylglycerophosphoethanolamine (C12:0 Pe), no gene assigned.
- Chsterol c + Phosphatidylethanolamine (homo sapiens) → Cholesterol ester (from FULLR2) + 1-Myristoylglycerophosphoethanolamine (C14:0 Pe) in the extracellular space. Lecithin-Cholesterol Acyltransferase, Formation of 1-Myristoylglycerophosphoethanolamine (C14:0 Pe), no gene assigned.
- Chsterol c + Phosphatidylethanolamine (homo sapiens) → Cholesterol ester (from FULLR2) + 1-Tridecanoylglycerophosphoethanolamine (C13:0 Pe) in the extracellular space. Lecithin-Cholesterol Acyltransferase, Formation of 1-Tridecanoylglycerophosphoethanolamine (C13:0 Pe), no gene assigned.
- Chsterol c + Phosphatidylethanolamine (homo sapiens) → Cholesterol ester (from FULLR2) + 1-Pentadecanoylglycerophosphoethanolamine (C15:0 Pe) in the extracellular space. Lecithin-Cholesterol Acyltransferase, Formation of 1-Pentadecanoylglycerophosphoethanolamine (C15:0 Pe), no gene assigned.
- Chsterol c + Phosphatidylethanolamine (homo sapiens) → Cholesterol ester (from FULLR2) + 1-Heptadecanoylglycerophosphoethanolamine (C17:0 Pe) in the extracellular space. Lecithin-Cholesterol Acyltransferase, Formation of 1-Heptadecanoylglycerophosphoethanolamine (C17:0 Pe), no gene assigned.
- Chsterol c + Phosphatidylcholine (homo sapiens) → Cholesterol ester (from FULLR2) + 1-Dihomo-Linolenoylglycerophosphocholine (20:3, Delta 8, 11, 14), Lysopc A C20:3 in the extracellular space. Lecithin-Cholesterol Acyltransferase, Formation of 1-Dihomo-Linolenoylglycerophosphocholine (20:3, Delta 8, 11, 14), no gene assigned.
- Chsterol c + Phosphatidylinositol (homo sapiens) → Cholesterol ester (from FULLR2) + 1-Arachidonoylglycerophosphoinositol in the extracellular space. Lecithin-Cholesterol Acyltransferase, Formation of 1-Arachidonoylglycerophosphoinositol, no gene assigned.
- Chsterol c + Phosphatidylcholine (homo sapiens) → Cholesterol ester (from FULLR2) + 1-Lignocericylglycerophosphocholine (24:0), Lysopc A C24 in the extracellular space. Lecithin-Cholesterol Acyltransferase, Formation of 1-1-Lignocericylglycerophosphocholine (24:0), no gene assigned.
- Chsterol c + Phosphatidylcholine (homo sapiens) → Cholesterol ester (from FULLR2) + Lysopc A C26:1 (Delta 5) in the extracellular space. Lecithin-Cholesterol Acyltransferase, Formation of Lysopc A C26:1 (Delta 5), no gene assigned.
- Chsterol c + Phosphatidylcholine (homo sapiens) → Cholesterol ester (from FULLR2) + Lysopc A C28:1 (Delta 5) in the extracellular space. Lecithin-Cholesterol Acyltransferase, Formation of Lysopc A C28:1 (Delta 5), no gene assigned.
- Chsterol c + Phosphatidylcholine (homo sapiens) → Cholesterol ester (from FULLR2) + Lysopc A C28:0 in the extracellular space. Lecithin-Cholesterol Acyltransferase, Formation of Lysopc A C28:0, no gene assigned.
- Chsterol c + Phosphatidylethanolamine (homo sapiens) → Cholesterol ester (from FULLR2) + 1-Palmitoylglycerophosphoethanolamine in the extracellular space. Lecithin-Cholesterol Acyltransferase, Formation of 1-Palmitoylglycerophosphoethanolamine, no gene assigned.
- Chsterol c + Phosphatidylinositol (homo sapiens) → Cholesterol ester (from FULLR2) + 1-Palmitoylglycerophosphoinositol in the extracellular space. Lecithin-Cholesterol Acyltransferase, Formation of 1-Palmitoylglycerophosphoinositol, no gene assigned.
- Chsterol c + Phosphatidylethanolamine (homo sapiens) → Cholesterol ester (from FULLR2) + 1-Hexadecenoylglycerophosphoethanolamine (C16:1 Pe, Delta 9) in the extracellular space. Lecithin-Cholesterol Acyltransferase, Formation of 1-Hexadecenoylglycerophosphoethanolamine (C16:1 Pe, Delta 9), no gene assigned.
- Chsterol c + Phosphatidylcholine (homo sapiens) → Cholesterol ester (from FULLR2) + 1-Docosahexaenoylglycerophosphocholine in the extracellular space. Lecithin-Cholesterol Acyltransferase, Formation of 1-Docosahexaenoylglycerophosphocholine, no gene assigned.
- Chsterol c + Phosphatidylcholine (homo sapiens) → Cholesterol ester (from FULLR2) + 1-Eicosadienoylglycerophosphocholine (Delta 11,14) in the extracellular space. Lecithin-Cholesterol Acyltransferase, Formation of 1-Eicosadienoylglycerophosphocholine (Delta 11, 14), no gene assigned.
- Chsterol c + Phosphatidylcholine (homo sapiens) → Cholesterol ester (from FULLR2) + 1-Eicosatrienoylglycerophosphocholine (Delta 11, 14, 17) in the extracellular space. Lecithin-Cholesterol Acyltransferase, Formation of 1-Eicosatrienoylglycerophosphocholine (Delta 11, 14, 17), no gene assigned.
- Chsterol c + Phosphatidylcholine (homo sapiens) → Cholesterol ester (from FULLR2) + 1-Heptadecanoylglycerophosphocholine in the extracellular space. Lecithin-Cholesterol Acyltransferase, Formation of 1-Heptadecanoylglycerophosphocholine, no gene assigned.
- Chsterol c + Phosphatidylcholine (homo sapiens) → Cholesterol ester (from FULLR2) + 1-Linoleoylglycerophosphocholine (Delta 9,12) in the extracellular space. Lecithin-Cholesterol Acyltransferase, Formation of 1-Linoleoylglycerophosphocholine (Delta 9, 12), no gene assigned.
- Chsterol c + Phosphatidylethanolamine (homo sapiens) → Cholesterol ester (from FULLR2) + 1-Linoleoylglycerophosphoethanolamine (Delta 9,12) in the extracellular space. Lecithin-Cholesterol Acyltransferase, Formation of 1-Linoleoylglycerophosphoethanolamine (Delta 9, 12), no gene assigned.
- 3 Nicotinamide adenine dinucleotide phosphate - reduced + 3 O2 + 2 H+ + Lanosterol C30H50O → 4 H2O + 3 Nicotinamide adenine dinucleotide phosphate + Formate + 4 4 dimethylcholesta 8 14 24 trienol C29H46O in the cytosol. Cytochrome P450 lanosterol 14 alpha demethylase  NADP, no gene assigned.
- H+ + mev_R → H2O + Mevalonate-Lactone in the cytosol. Formation of Mevalonate-Lactone, no gene assigned.
- 2 Nicotinamide adenine dinucleotide phosphate + Coenzyme A + mev_R ⇌ 2 Nicotinamide adenine dinucleotide phosphate - reduced + 2 H+ + Hydroxymethylglutaryl CoA C27H39N7O20P3S in the cytosol. r0488, no gene assigned.
- H+ + Coenzyme A + Hydroxymethylglutaryl CoA C27H39N7O20P3S ⇌ H2O + Acetyl-CoA + Acetoacetyl-CoA in the cytosol. Hydroxymethylglutaryl CoA synthase (EC 2.3.3.10), no gene assigned.
- O2 + H+ + Nicotinamide adenine dinucleotide - reduced + Cholesta-5,7-dien-3beta-ol → H2O + Nicotinamide adenine dinucleotide + 27alpha-hydroxy-7-dehydrocholesterol in the cytosol. RE2220, no gene assigned.
- Nicotinamide adenine dinucleotide phosphate - reduced + H+ + Lanosterol C30H50O ⇌ Nicotinamide adenine dinucleotide phosphate + 24,25-Dihydrolanosterol in the cytosol. RE2407C, no gene assigned.
- CO2 + 3 24,25-Dihydrolanosterol ⇌ 2 H2O + 3 4,4-dimethylcholesta-8(9),14-dien-3beta-ol + 4 One Carbon Unit in the cytosol. RE3180C, no gene assigned.
- Nicotinamide adenine dinucleotide phosphate - reduced + H+ + 4,4-dimethylcholesta-8(9),14-dien-3beta-ol ⇌ Nicotinamide adenine dinucleotide phosphate + 4,4-dimethylcholesta-8(9)-en-3beta-ol in the cytosol. Delta14-Sterol Reductase, no gene assigned.
- Nicotinamide adenine dinucleotide phosphate - reduced + H+ + 7-Dehydrodesmosterol ⇌ Nicotinamide adenine dinucleotide phosphate + Desmosterol; 3beta-cholesta-5,24-dien-3-ol in the cytosol. 7-Dehydrocholesterol Reductase (EC 1.3.1.21), no gene assigned.
- CO2 + 3 Lanosterol C30H50O → 2 H2O + 3 4 4 dimethylcholesta 8 14 24 trienol C29H46O + 4 One Carbon Unit in the cytosol. RE3181C, no gene assigned.
- R group 1 Coenzyme A homo sapiens + Chsterol c → Coenzyme A + Cholesterol ester in the cytosol. Sterol O-acyltransferase (acyl-Coenzyme A: cholesterol acyltransferase) 1, no gene assigned.
- R group 2 Coenzyme A homo sapiens + Chsterol c → Coenzyme A + Cholesterol ester in the cytosol. Sterol O-acyltransferase (acyl-Coenzyme A: cholesterol acyltransferase) 1, no gene assigned.
- Lanosterol C30H50O → S Squalene 2 3 epoxide C30H50O in the cytosol. SSQEPXS, no gene assigned.
- O2 + H+ + Nicotinamide adenine dinucleotide - reduced + Squalene C30H50 ⇌ H2O + Nicotinamide adenine dinucleotide + S Squalene 2 3 epoxide C30H50O in the cytosol. SQLE, no gene assigned.
- H2O + Nicotinamide adenine dinucleotide + S Squalene 2 3 epoxide C30H50O → O2 + H+ + Nicotinamide adenine dinucleotide - reduced + Squalene C30H50 in the cytosol. SQLErev, no gene assigned.
- Nicotinamide adenine dinucleotide phosphate + 2 Diphosphate + Squalene C30H50 → Nicotinamide adenine dinucleotide phosphate - reduced + H+ + 2 Farnesyl diphosphate in the cytosol. FRDPS, no gene assigned.
- 2 Farnesyl diphosphate → 2 Diphosphate + dhsql in the cytosol. FRDPFT, no gene assigned.
- Isopentenyl diphosphate + Farnesyl diphosphate → Diphosphate + Geranylgeranyl diphosphate C20H33O7P2 in the cytosol. Farnesyltranstransferase (EC 2.5.1.29), no gene assigned.
- Dimethylallyl diphosphate + Farnesyl diphosphate ⇌ Diphosphate + Trans,trans,cis-geranyl-geranyl-PP in the cytosol. RE3372, no gene assigned.